Pyrimidine synthesis in Klebsiella pneumoniae VAKPC309
Subsystem of AGORA2 Klebsiella pneumoniae VAKPC309, a genome-scale metabolic model of Klebsiella pneumoniae VAKPC309, version 2.01. It holds 23 reactions and 22 genes.
Reactions are grouped by the subsystem they have in other AGORA2 strains.

reaction | equation | compartment | EC | gene rule | PMID
Carbamoyl-Phosphate Synthase (Glutamine-Hydrolysing) | 2 ATP + L-glutamine + Water + Bicarbonate -> 2 ADP + Carbamoyl phosphate + L-glutamate + 2 proton + hydrogenphosphate | cytoplasm | 6.3.5.5 | 1284832.3.161_4.peg or 1284832.3.162_1.peg | -
aspartate carbamoyltransferase | L-aspartate + Carbamoyl phosphate -> N-Carbamoyl-L-aspartate + proton + hydrogenphosphate | cytoplasm | 2.1.3.2 | 1284832.3.3340_5.peg | -
Dihydroorotase | (S)-dihydroorotate + Water <-> N-Carbamoyl-L-aspartate + proton | cytoplasm | 3.5.2.3 | 1284832.3.1611_6.peg | -
CTP Synthase (Glutamine) | ATP + L-glutamine + Water + UTP -> ADP + CTP + L-glutamate + 2 proton + hydrogenphosphate | cytoplasm | 6.3.4.2 | 1284832.3.1515_19.peg or 1284832.3.1966_19.peg | -
dihydoorotic acid dehydrogenase (quinone8) | (S)-dihydroorotate + Ubiquinone-8 -> Orotate + Ubiquinol-8 | cytoplasm | 1.3.5.2 | 1284832.3.4464_7.peg | -
Orotidine-5-phosphate pyrophosphate phosphoribosyltransferase | Orotate + 5-Phospho-alpha-D-ribose 1-diphosphate -> Orotidine 5-phosphate + Diphosphate | cytoplasm | 2.4.2.10 | 1284832.3.5102_13.peg | -
Orotidine-5-Phosphate Decarboxylase | proton + Orotidine 5-phosphate -> Carbon dioxide + UMP | cytoplasm | 4.1.1.23 | 1284832.3.337_14.peg | -
dihydroorotic acid (menaquinone-8) | (S)-dihydroorotate + Menaquinone 8 -> Menaquinol 8 + Orotate | cytoplasm | 1.3.5.2 | 1284832.3.4464_7.peg | -
Uridine Kinase (ATP:Uridine) | ATP + Uridine -> ADP + proton + UMP | cytoplasm | 2.7.1.213, 2.7.1.48 | HK50_RS00740 or WP_002912442.1 or HK50_RS25930 or WP_004197968.1 | -
cytidine kinase (dCTP:Cytidine) | Cytidine + dCTP -> CMP + dCDP + proton | cytoplasm | 2.7.1.48 | HK50_RS00740 or HK50_RS25930 or WP_004197968.1 | -
cytidine kinase (dUTP:Cytidine) | Cytidine + dUTP -> CMP + dUDP + proton | cytoplasm | 2.7.1.48 | HK50_RS00740 or HK50_RS25930 or WP_004197968.1 | -
cytidine kinase (dATP:Cytidine) | Cytidine + dATP -> CMP + dADP + proton | cytoplasm | 2.7.1.48 | HK50_RS00740 or HK50_RS25930 or WP_004197968.1 | -
cytidine kinase (dGTP:Cytidine) | Cytidine + dGTP -> CMP + dGDP + proton | cytoplasm | 2.7.1.48 | HK50_RS00740 or WP_004197968.1 or HK50_RS25930 | -
cytidine kinase (dTTP:Cytidine) | Cytidine + dTTP -> CMP + dTDP + proton | cytoplasm | 2.7.1.48 | HK50_RS00740 or WP_004197968.1 or HK50_RS25930 | -
uridine kinase (GTP:Uridine) | GTP + Uridine -> GDP + proton + UMP | cytoplasm | 2.7.1.48 | HK50_RS00740 or WP_002912442.1 or WP_004197968.1 or HK50_RS25930 | -
uridine kinase (ITP:Uridine) | ITP(3-) + Uridine -> proton + IDP(3-) + UMP | cytoplasm | 2.7.1.48 | HK50_RS00740 or WP_002912442.1 or HK50_RS25930 or WP_004197968.1 | -
uridine kinase (UTP:Uridine) | Uridine + UTP -> proton + UDP + UMP | cytoplasm | 2.7.1.48 | HK50_RS00740 or HK50_RS25930 or WP_004197968.1 | -
uridine kinase (dCTP:Uridine) | dCTP + Uridine -> dCDP + proton + UMP | cytoplasm | 2.7.1.48 | HK50_RS00740 or HK50_RS25930 or WP_004197968.1 | -
uridine kinase (dUTP:Uridine) | dUTP + Uridine -> dUDP + proton + UMP | cytoplasm | 2.7.1.48 | HK50_RS00740 or HK50_RS25930 or WP_004197968.1 | -
uridine kinase (dATP:Uridine) | dATP + Uridine -> dADP + proton + UMP | cytoplasm | 2.7.1.48 | HK50_RS00740 or WP_004197968.1 or HK50_RS25930 | -
uridine kinase (dGTP:Uridine) | dGTP + Uridine -> dGDP + proton + UMP | cytoplasm | 2.7.1.48 | HK50_RS00740 or HK50_RS25930 or WP_004197968.1 | -
uridine kinase (dTTP:Uridine) | dTTP + Uridine -> dTDP + proton + UMP | cytoplasm | 2.7.1.48 | HK50_RS00740 or WP_004197968.1 or HK50_RS25930 | -
yUMP synthetase | alpha-D-Ribose 5-phosphate + uracil <-> Water + Pseudouridine 5-phosphate | cytoplasm | 4.2.1.70 | (HK50_RS21440 and HK50_RS02180) or (HK50_RS10575 and HK50_RS18870 and (HK50_RS12860 or HK50_RS25665) and HK50_RS24955 and HK50_RS00250 and HK50_RS18605) | -

Genes: 1284832.3.3340_5.peg, 1284832.3.161_4.peg, 1284832.3.162_1.peg, 1284832.3.1515_19.peg, 1284832.3.1966_19.peg, 1284832.3.4464_7.peg, 1284832.3.1611_6.peg, 1284832.3.337_14.peg, 1284832.3.5102_13.peg, HK50_RS00740, WP_002912442.1, HK50_RS25930, WP_004197968.1, HK50_RS21440, HK50_RS02180, HK50_RS10575, HK50_RS18870, HK50_RS12860, HK50_RS25665, HK50_RS24955, HK50_RS00250, HK50_RS18605